Central Metabolism in an organism or community that the file does not name
Subsystem of GCF_051065075.1 (pascalaldo/bigg_models_data), a genome-scale metabolic model of an organism or community that the file does not name. It holds 7 reactions and 5 genes.
The model file names no subsystems; reactions are grouped by the subsystem or pathway that their identifiers have in BiGG, VMH, KEGG or MetaCyc, so a group may be only a fragment of its pathway.

1. 1,3-propanediol dehydrogenase, EC 1.1.1.202
   3-Hydroxypropanal + H+ + Nicotinamide adenine dinucleotide - reduced ⇌ 1,3-Propanediol + Nicotinamide adenine dinucleotide  (cytosol)
   Genes: CLOINNGCF_051065075_06065

2. Isobutyryl-CoA mutase, EC 5.4.99.13
   Butanoyl-CoA ⇌ Isobutyryl-CoA  (cytosol)

3. Inositol 2-dehydrogenase, EC 1.1.1.18
   Myo-Inositol + Nicotinamide adenine dinucleotide → 2-Inosose + H+ + Nicotinamide adenine dinucleotide - reduced  (cytosol)
   Genes: CLOINNGCF_051065075_06645 or CLOINNGCF_051065075_07890

4. 3-oxoacid CoA-transferase (Succinyl-CoA: acetoacetate), EC 2.8.3.5
   Acetoacetate + Succinyl-CoA ⇌ Acetoacetyl-CoA + Succinate  (cytosol)

5. Fumarate reductase / succinate dehydrogenase (irreversible) (periplasmic, membrane potential dissipating)
   2 H+ [periplasm] + Menaquinone 8 [cytosol] + Succinate [cytosol] → Fumarate [cytosol] + 2 H+ [cytosol] + Menaquinol 8 [cytosol]
   Genes: CLOINNGCF_051065075_19825

6. Pyruvate,phosphate dikinase., EC 2.7.9.1
   ATP + Phosphate + Pyruvate → AMP + H+ + Phosphoenolpyruvate + Diphosphate  (cytosol)
   Genes: CLOINNGCF_051065075_22450

7. Vinylacetyl-CoA Delta-isomerase, EC 5.3.3.3
   Vinylacetyl-CoA ⇌ Crotonoyl-CoA  (cytosol)

Genes: CLOINNGCF_051065075_06065, CLOINNGCF_051065075_19825, CLOINNGCF_051065075_06645, CLOINNGCF_051065075_07890, CLOINNGCF_051065075_22450